One subsystem of AGORA 1.03 Schlesneria paludicola DSM 18645, a genome-scale metabolic model of Schlesneria paludicola DSM 18645: 3 reactions and 3 genes.

- NG,NG-Dimethyl-L-arginine + Water <-> L-citrulline + Dimethylamine in the cytosol. NG,NG-Dimethyl-L-arginine dimethylamidohydrolase, encoded by g.24393.CDS.3950.
- Nicotinamide adenine dinucleotide phosphate + Protein dithiol <-> proton + Nicotinamide adenine dinucleotide phosphate - reduced + Protein disulfide in the cytosol. NADPH protein-disulfide oxidoreductase, encoded by g.24393.CDS.1395.
- Water + Peptide-L-methionine + Oxidized thioredoxin <-> Peptide-L-methionine (R)-S-oxide + Reduced thioredoxin in the cytosol. Peptide-methionine thioredoxin-disulfide S-oxidoreductase, encoded by g.24393.CDS.1743.

Genes: g.24393.CDS.3950, g.24393.CDS.1395, g.24393.CDS.1743

Subsystem: Others